# Cardiolipin Biosynthesis CL(i-13:0/i-14:0/a-15:0/i-12:0) (SMP0057571, PW058492)

Organism: Homo sapiens
Category: Disease

## Summary
Cardiolipin (CL) is an important component of the inner mitochondrial membrane where it constitutes about 20% of the total lipid composition. It is essential for the optimal function of numerous enzymes that are involved in mitochondrial energy metabolism. (Wikipedia) Cardiolipin biosynthesis occurs mainly in the mitochondria, but there also exists an alternative synthesis route for CDP-diacylglycerol that takes place in the endoplasmic reticulum. This second route may supplement this pathway. All membrane-localized enzymes are coloured dark green in the image. First, dihydroxyacetone phosphate (or glycerone phosphate) from glycolysis is used by the cytosolic enzyme glycerol-3-phosphate dehydrogenase [NAD(+)] to synthesize sn-glycerol 3-phosphate. Second, the mitochondrial outer membrane enzyme glycerol-3-phosphate acyltransferase esterifies an acyl-group to the sn-1 position of sn-glycerol 3-phosphate to form 1-acyl-sn-glycerol 3-phosphate (lysophosphatidic acid or LPA). Third, the enzyme 1-acyl-sn-glycerol-3-phosphate acyltransferase converts LPA into phosphatidic acid (PA or 1,2-diacyl-sn-glycerol 3-phosphate) by esterifying an acyl-group to the sn-2 position of the glycerol backbone. PA is then transferred to the inner mitochondrial membrane to continue cardiolipin synthesis. Fourth, magnesium-dependent phosphatidate cytidylyltransferase catalyzes the conversion of PA into CDP-diacylglycerol. Fifth, CDP-diacylglycerol--glycerol-3-phosphate 3-phosphatidyltransferase synthesizes phosphatidylglycerophosphate (PGP). Sixth, phosphatidylglycerophosphatase and protein-tyrosine phosphatase dephosphorylates PGP to form phosphatidylglycerol (PG). Last, cardiolipin synthase catalyzes the synthesis of cardiolipin by transferring a phosphatidyl group from a second CDP-diacylglycerol to PG. It requires a divalent metal cation cofactor. Newly synthesized cardiolipins undergo remodeling, a process carried out by the enzyme tafazzin. A mutated tafazzin gene disrupts this post-synthetic remodeling and causes Barth syndrome (BTHS), an X-linked human disease (PMID: 16973164). BTHS patients seem to lack acyl specificity and consequently, many potential cardiolipin species can exist (PMID: 16226238).

## Reactions
1. NADH + Dihydroxyacetone phosphate + Hydrogen Ion => NAD + Glycerol 3-phosphate; catalysed by Glycerol-3-phosphate dehydrogenase [NAD(+)], cytoplasmic (GPD1)
2. Isotridecanoyl-CoA + Glycerol 3-phosphate => Coenzyme A + LPA(i-13:0/0:0); catalysed by Glycerol-3-phosphate acyltransferase 1, mitochondrial (GPAM)
3. LPA(i-13:0/0:0) + Isotetradecanoyl-CoA => Coenzyme A + PA(i-13:0/i-14:0); catalysed by 1-acyl-sn-glycerol-3-phosphate acyltransferase epsilon (AGPAT5)
4. Cytidine triphosphate + PA(i-13:0/i-14:0) => CDP-DG(i-13:0/i-14:0) + Pyrophosphate; catalysed by Phosphatidate cytidylyltransferase 2 (CDS2); EC 2.7.7.41
5. CDP-DG(i-13:0/i-14:0) + Glycerol 3-phosphate => Cytidine monophosphate + PGP(i-13:0/i-14:0); catalysed by CDP-diacylglycerol--glycerol-3-phosphate 3-phosphatidyltransferase, mitochondrial (PGS1); EC 2.7.8.5
6. Water + PGP(i-13:0/i-14:0) => Phosphate + PG(i-13:0/i-14:0); catalysed by Phosphatidylglycerophosphatase and protein-tyrosine phosphatase 1 (PTPMT1)
7. CDP-DG(a-15:0/i-12:0) + PG(i-13:0/i-14:0) => Cytidine monophosphate + CL(i-13:0/i-14:0/a-15:0/i-12:0); catalysed by Cardiolipin synthase (CRLS1)

## Linked pathways
Glycolysis via Dihydroxyacetone phosphate

## Proteins
Phosphatidate cytidylyltransferase 2 (CDS2, O95674); Cardiolipin synthase (CRLS1, Q9UJA2); CDP-diacylglycerol--glycerol-3-phosphate 3-phosphatidyltransferase, mitochondrial (PGS1, Q32NB8); Glycerol-3-phosphate acyltransferase 1, mitochondrial (GPAM, Q9HCL2); Glycerol-3-phosphate dehydrogenase [NAD(+)], cytoplasmic (GPD1, P21695); Phosphatidylglycerophosphatase and protein-tyrosine phosphatase 1 (PTPMT1, Q8WUK0); 1-acyl-sn-glycerol-3-phosphate acyltransferase epsilon (AGPAT5, Q9NUQ2)

## Metabolites
CDP-DG(a-15:0/i-12:0); CDP-DG(i-13:0/i-14:0); CL(i-13:0/i-14:0/a-15:0/i-12:0); Coenzyme A; Cytidine monophosphate; Cytidine triphosphate; Dihydroxyacetone phosphate; Glycerol 3-phosphate; Hydrogen Ion; Isotetradecanoyl-CoA; Isotridecanoyl-CoA; LPA(i-13:0/0:0); NAD; NADH; PA(i-13:0/i-14:0); PG(i-13:0/i-14:0); PGP(i-13:0/i-14:0); Phosphate; Pyrophosphate; Water

## References
PMID 16678169, PMID 21173190, PMID 22409430, PMID 18238778, PMID 16460752, PMID 24549054, PMID 7772607, PMID 14702039, PMID 17974005